TCA cycle VII (acetate-producers) in an organism or community that the file does not name
Subsystem of GCA_003086375-draft (mjrimon/Sulfolobus-panGEM), a genome-scale metabolic model of an organism or community that the file does not name. It holds 15 reactions and 4 genes.

reaction | equation | compartment | EC | gene rule | PMID
acetyl-CoA:oxaloacetate C-acetyltransferase (thioester-hydrolysing) | H2O + Acetyl-CoA + Oxaloacetate => H+ + CoA + Citrate | cytosol | 2.3.3.3, 2.3.3.16, 2.3.3.1, 4.1.3.7 | PVU70854.1 | -
citrate hydroxymutase | Citrate <=> Isocitrate | cytosol | 4.2.1.3, 4.2.1.4 | PVU70996.1 | -
isocitrate hydro-lyase (cis-aconitate-forming) | Isocitrate <=> H2O + cis-Aconitate | cytosol | 4.2.1.3, 4.2.1.4 | PVU70996.1 | -
citrate hydro-lyase (cis-aconitate-forming) | Citrate <=> H2O + cis-Aconitate | cytosol | 4.2.1.3, 4.2.1.4 | PVU70996.1 | -
isocitrate hydro-lyase (cis-aconitate-forming) | D-threo-Isocitric acid <=> H2O + cis-Aconitate | cytosol | 4.2.1.3, 4.2.1.4 | PVU70996.1 | -
isocitrate hydro-lyase (cis-aconitate-forming) | D-erythro-Isocitric acid <=> H2O + cis-Aconitate | cytosol | 4.2.1.3, 4.2.1.4 | PVU70996.1 | -
citrate hydroxymutase | Citrate <=> D-threo-Isocitric acid | cytosol | 4.2.1.3, 4.2.1.4 | PVU70996.1 | -
citrate hydroxymutase | Citrate <=> D-erythro-Isocitric acid | cytosol | 4.2.1.3, 4.2.1.4 | PVU70996.1 | -
(S)-malate hydro-lyase (fumarate-forming) | L-Malate <=> H2O + Fumarate | cytosol | 4.2.1.2 | PVU70600.1 | -
fumarate reductase | Fumarate + Menaquinol 8 => Succinate + Menaquinone 8 | cytosol | 1.3.5.1 | PVU70843.1 | -
fumarate reductase complex (i.e. FRD, involved in anaerobic respiration, repressed in aerobic respiration) | Succinate + Ubiquinone-8 => Fumarate + Ubiquinol-8 | cytosol | 1.3.5.1 | PVU70843.1 | -
fumarate reductase | Fumarate + 2-Demethylmenaquinol 8 => Succinate + 2-Demethylmenaquinone 8 | cytosol | 1.3.5.1 | PVU70843.1 | -
Succinic dehydrogenase | Succinate + Ubiquinone-6 => Fumarate + Ubiquinol-6 | cytosol | 1.3.5.1 | PVU70843.1 | -
succinate dehydrogenase (menaquinol 7:0 proton) | Fumarate [cytosol] + mql7 [extracellular space] <=> Succinate [cytosol] + Menaquinone 7 [extracellular space] | several | 1.3.5.1 | PVU70843.1 | -
succinate dehydrogenase (methylmenaquinol 7: 0proton) | Fumarate [cytosol] + methymenaquinol 7 [extracellular space] => Succinate [cytosol] + methylmenaquinone 7 [extracellular space] | several | 1.3.5.1 | PVU70843.1 | -

Genes: PVU70854.1, PVU70600.1, PVU70996.1, PVU70843.1